Lactobacillus casei strain MJA 12 (Tjmoutinho/Lactobacillus): Purine metabolism
Organism: Lacticaseibacillus casei
52 reactions and 39 genes.
The model file names no subsystems; reactions are grouped by the subsystem or pathway that their identifiers have in BiGG, VMH, KEGG or MetaCyc, so a group may be only a fragment of its pathway.

- H2O + ATP => ADP + Phosphate + H+ in the cytosol. ATP phosphohydrolase (protein-secreting) (EC 3.6.1.15, 3.6.1.3, 3.6.1.5), encoded by 1582__SBML_DOTWSBML_DOT__peg_._1568 or 1582__SBML_DOTWSBML_DOT__peg_._2964.
- H2O + Guanosine 3',5'-bis(diphosphate) => PPi + GDP in the cytosol. guanosine-3',5'-bis(diphosphate) 3'-diphosphohydrolase (EC 3.1.7.2), encoded by 1582__SBML_DOTWSBML_DOT__peg_._954.
- ATP + AMP + H+ <=> 2 ADP in the cytosol. ATP:AMP phosphotransferase (EC 2.7.4.3), encoded by 1582__SBML_DOTWSBML_DOT__peg_._442.
- GTP + trdrd => H2O + dGTP + trdox in the cytosol. 2'-Deoxyguanosine 5'-triphosphate:oxydized-thioredoxin 2'-oxidoreductase (EC 1.17.4.2), encoded by 1582__SBML_DOTWSBML_DOT__peg_._1920.
- ATP + dGDP <=> ADP + dGTP in the cytosol. ATP:dGDP phosphotransferase (EC 2.7.4.6), encoded by 1582__SBML_DOTWSBML_DOT__peg_._1427.
- ATP + Deoxyguanosine <=> ADP + H+ + dGMP in the cytosol. ATP:deoxyguanosine 5'-phosphotransferase (EC 2.7.1.113), encoded by (1582__SBML_DOTWSBML_DOT__peg_._2591 and 1582__SBML_DOTWSBML_DOT__peg_._2591) or 1582__SBML_DOTWSBML_DOT__peg_._2591.
- ATP + H+ + dGMP <=> ADP + dGDP in the cytosol. ATP:(d)GMP phosphotransferase (EC 2.7.4.12, 2.7.4.8), encoded by 1582__SBML_DOTWSBML_DOT__peg_._1045 or 1582__SBML_DOTWSBML_DOT__peg_._1045.
- H2O + L-Glutamine + PRPP => PPi + L-Glutamate + H+ + 5-Phosphoribosylamine in the cytosol. 5-phosphoribosylamine:diphosphate phospho-alpha-D-ribosyltransferase (glutamate-amidating) (EC 2.4.2.14), encoded by 1582__SBML_DOTWSBML_DOT__peg_._2120 or 1582__SBML_DOTWSBML_DOT__peg_._2863.
- ATP + Glycine + 5-Phosphoribosylamine => ADP + Phosphate + H+ + GAR in the cytosol. 5-Phospho-D-ribosylamine:glycine ligase (ADP-forming) (EC 6.3.4.13), encoded by 1582__SBML_DOTWSBML_DOT__peg_._2124.
- 10-Formyltetrahydrofolate + GAR <=> H+ + Tetrahydrofolate + N-Formyl-GAR in the cytosol. 10-Formyltetrahydrofolate:5'-phosphoribosylglycinamide formyltransferase (EC 2.1.2.2), encoded by 1582__SBML_DOTWSBML_DOT__peg_._2122 or 1582__SBML_DOTWSBML_DOT__peg_._2122.
- 10-Formyltetrahydrofolate + AICAR <=> Tetrahydrofolate + FAICAR in the cytosol. 10-Formyltetrahydrofolate:5'-phosphoribosyl-5-amino-4-imidazolecarboxamide formyltransferase (EC 2.1.2.3), encoded by 1582__SBML_DOTWSBML_DOT__peg_._2123 and 1582__SBML_DOTWSBML_DOT__peg_._2123.
- H2O + IMP <=> FAICAR in the cytosol. IMP 1,2-hydrolase (decyclizing) (EC 2.1.2.3, 3.5.4.10), encoded by 1582__SBML_DOTWSBML_DOT__peg_._2123 and 1582__SBML_DOTWSBML_DOT__peg_._2123.
- H2O + ATP + L-Glutamine + N-Formyl-GAR => ADP + Phosphate + L-Glutamate + H+ + 5'-Phosphoribosylformylglycinamidine in the cytosol. 5'-Phosphoribosylformylglycinamide:L-glutamine amido-ligase (ADP-forming) (EC 6.3.5.3), encoded by 1582__SBML_DOTWSBML_DOT__peg_._2117 and 1582__SBML_DOTWSBML_DOT__peg_._2118 and 1582__SBML_DOTWSBML_DOT__peg_._2119.
- ATP + 5'-Phosphoribosylformylglycinamidine <=> ADP + Phosphate + H+ + AIR in the cytosol. 2-(Formamido)-N1-(5-phosphoribosyl)acetamidine cyclo-ligase (ADP-forming) (EC 6.3.3.1), encoded by 1582__SBML_DOTWSBML_DOT__peg_._2121 or 1582__SBML_DOTWSBML_DOT__peg_._2121.
- ATP + GDP <=> ADP + GTP in the cytosol. ATP:GDP phosphotransferase (EC 2.7.4.6), encoded by 1582__SBML_DOTWSBML_DOT__peg_._1427.
- Phosphate + Guanosine <=> Guanine + Ribose 1-phosphate in the cytosol. guanosine:phosphate alpha-D-ribosyltransferase (EC 2.4.2.1, 2.4.2.15), encoded by 1582__SBML_DOTWSBML_DOT__peg_._2891.
- PRPP + Guanine => PPi + H+ + GMP in the cytosol. GMP:diphosphate 5-phospho-alpha-D-ribosyltransferase (EC 2.4.2.22, 2.4.2.7, 2.4.2.8), encoded by 1582__SBML_DOTWSBML_DOT__peg_._1664.
- NADPH + 2 H+ + GMP => NADP + NH3 + IMP in the cytosol. inosine-5'-phosphate:NADP+ oxidoreductase (aminating) (EC 1.6.6.8, 1.7.1.7), encoded by 1582__SBML_DOTWSBML_DOT__peg_._3201.
- GTP + L-Aspartate + IMP => Phosphate + GDP + 2 H+ + Adenylosuccinate in the cytosol. IMP:L-aspartate ligase (GDP-forming) (EC 6.3.4.4), encoded by 1582__SBML_DOTWSBML_DOT__peg_._73.
- Adenylosuccinate <=> AMP + Fumarate in the cytosol. N6-(1,2-dicarboxyethyl)AMP AMP-lyase (fumarate-forming) (EC 4.3.2.2), encoded by 1582__SBML_DOTWSBML_DOT__peg_._2467 or 1582__SBML_DOTWSBML_DOT__peg_._2467.
- SAICAR <=> H+ + Fumarate + AICAR in the cytosol. 1-(5'-Phosphoribosyl)-5-amino-4-(N-succinocarboxamide)-imidazole AMP-lyase (EC 4.3.2.2), encoded by 1582__SBML_DOTWSBML_DOT__peg_._2467 or 1582__SBML_DOTWSBML_DOT__peg_._2467.
- H2O + NAD + IMP <=> NADH + H+ + XMP in the cytosol. IMP:NAD+ oxidoreductase (EC 1.1.1.205), encoded by 1582__SBML_DOTWSBML_DOT__peg_._1269.
- ATP + H+ + GMP <=> ADP + GDP in the cytosol. ATP:GMP phosphotransferase (EC 2.7.4.8), encoded by 1582__SBML_DOTWSBML_DOT__peg_._1045 or 1582__SBML_DOTWSBML_DOT__peg_._1045.
- Phosphate + Deoxyguanosine <=> Guanine + deoxyribose-1-phosphate in the cytosol. Deoxyguanosine:orthophosphate ribosyltransferase (EC 2.4.2.1, 2.4.2.4), encoded by 1582__SBML_DOTWSBML_DOT__peg_._2891.
- H2O + H+ + Guanine => NH3 + XAN in the cytosol. Guanine aminohydrolase (EC 3.5.4.3), encoded by 1582__SBML_DOTWSBML_DOT__peg_._2521 or 1582__SBML_DOTWSBML_DOT__peg_._310.
- PRPP + XAN => PPi + H+ + XMP in the cytosol. XMP:pyrophosphate phosphoribosyltransferase (EC 2.4.2.22, 2.4.2.8), encoded by 1582__SBML_DOTWSBML_DOT__peg_._1664 or 1582__SBML_DOTWSBML_DOT__peg_._2464.
- Phosphate + Xanthosine <=> XAN + Ribose 1-phosphate in the cytosol. Xanthosine:orthophosphate ribosyltransferase (EC 2.4.2.-, 2.4.2.1), encoded by 1582__SBML_DOTWSBML_DOT__peg_._2891.
- Phosphate + Inosine <=> HYXN + Ribose 1-phosphate in the cytosol. inosine:phosphate alpha-D-ribosyltransferase (EC 2.4.2.1, 2.4.2.15), encoded by 1582__SBML_DOTWSBML_DOT__peg_._2891.
- PRPP + HYXN => PPi + H+ + IMP in the cytosol. IMP:diphosphate phospho-D-ribosyltransferase (EC 2.4.2.8), encoded by 1582__SBML_DOTWSBML_DOT__peg_._1664.
- Phosphate + Deoxyinosine <=> HYXN + deoxyribose-1-phosphate in the cytosol. Deoxyinosine:orthophosphate ribosyltransferase (EC 2.4.2.1, 2.4.2.4), encoded by 1582__SBML_DOTWSBML_DOT__peg_._2891.
- Phosphate + Deoxyadenosine <=> Adenine + deoxyribose-1-phosphate in the cytosol. Deoxyadenosine:orthophosphate ribosyltransferase (EC 2.4.2.1), encoded by 1582__SBML_DOTWSBML_DOT__peg_._2891.
- PRPP + Adenine => PPi + AMP + H+ in the cytosol. AMP:diphosphate phospho-D-ribosyltransferase (EC 2.4.2.7, 2.4.2.8), encoded by 1582__SBML_DOTWSBML_DOT__peg_._971.
- Phosphate + Adenosine <=> Adenine + Ribose 1-phosphate in the cytosol. Adenosine:phosphate alpha-D-ribosyltransferase (EC 2.4.2.1), encoded by 1582__SBML_DOTWSBML_DOT__peg_._2891.
- Phosphate + Urate-3-ribonucleoside <=> Urate + Ribose 1-phosphate in the cytosol. urate-3-ribonucleoside:phosphate D-ribosyltransferase (EC 2.4.2.16), encoded by 1582__SBML_DOTWSBML_DOT__peg_._309.
- ATP + L-Aspartate + 5'-Phosphoribosyl-4-carboxy-5-aminoimidazole => ADP + Phosphate + H+ + SAICAR in the cytosol. 1-(5-Phosphoribosyl)-5-amino-4-carboxyimidazole:L-aspartate ligase (ADP-forming) (EC 6.3.2.6), encoded by 1582__SBML_DOTWSBML_DOT__peg_._2116 or 1582__SBML_DOTWSBML_DOT__peg_._2121.
- ATP + IDP <=> ADP + ITP in the cytosol. ATP:IDP phosphotransferase (EC 2.7.4.6), encoded by 1582__SBML_DOTWSBML_DOT__peg_._1427.
- H2O + ADPribose => AMP + 2 H+ + ribose-5-phosphate in the cytosol. ADPribose ribophosphohydrolase (EC 3.6.1.-, 3.6.1.13, 3.6.1.21), encoded by 1582__SBML_DOTWSBML_DOT__peg_._706 or 1582__SBML_DOTWSBML_DOT__peg_._855.
- ATP + Deoxyadenosine <=> ADP + H+ + dAMP in the cytosol. ATP:deoxyadenosine 5'-phosphotransferase (EC 2.7.1.76), encoded by 1582__SBML_DOTWSBML_DOT__peg_._2591 and 1582__SBML_DOTWSBML_DOT__peg_._2591.
- ATP + H+ + dAMP <=> ADP + dADP in the cytosol. ATP:dAMP phosphotransferase (EC 2.7.4.11, 2.7.4.3), encoded by 1582__SBML_DOTWSBML_DOT__peg_._442.
- ATP + dADP <=> ADP + dATP in the cytosol. ATP:dADP phosphotransferase (EC 2.7.4.6), encoded by 1582__SBML_DOTWSBML_DOT__peg_._1427.
- ADP + trdrd => H2O + dADP + trdox in the cytosol. 2'-Deoxyadenosine 5'-diphosphate:oxidized-thioredoxin 2'-oxidoreductase (EC 1.17.4.1), encoded by 1582__SBML_DOTWSBML_DOT__peg_._1418 and 1582__SBML_DOTWSBML_DOT__peg_._888 and 1582__SBML_DOTWSBML_DOT__peg_._889.
- ATP + GTP <=> AMP + 2 H+ + Guanosine 5'-triphosphate,3'-diphosphate in the cytosol. ATP:GTP 3'-diphosphotransferase (EC 2.7.6.5), encoded by 1582__SBML_DOTWSBML_DOT__peg_._954 or 1582__SBML_DOTWSBML_DOT__peg_._3210.
- ATP => PPi + H+ + cAMP in the cytosol. ATP diphosphate-lyase (cyclizing; 3',5'-cyclic-AMP-forming) (EC 4.6.1.1), encoded by 1582__SBML_DOTWSBML_DOT__peg_._3211 or 1582__SBML_DOTWSBML_DOT__peg_._3211.
- H2O + 2',3'-Cyclic AMP => H+ + 3'-AMP in the cytosol. 2',3'-Cyclic AMP 3'-nucleotidohydrolase (EC 3.1.4.16), encoded by 1582__SBML_DOTWSBML_DOT__peg_._772.
- H2O + 2',3'-Cyclic GMP => H+ + Gp in the cytosol. 2',3'-Cyclic GMP 3'-nucleotidohydrolase (EC 3.1.4.16), encoded by 1582__SBML_DOTWSBML_DOT__peg_._772.
- ATP + Adenosine <=> ADP + AMP + H+ in the cytosol. ATP:adenosine 5'-phosphotransferase (EC 2.7.1.20, 2.7.1.74), encoded by 1582__SBML_DOTWSBML_DOT__peg_._2163.
- GDP + trdrd => H2O + dGDP + trdox in the cytosol. 2'-Deoxyguanosine 5'-diphosphate:oxidized-thioredoxin 2'-oxidoreductase (EC 1.17.4.1), encoded by 1582__SBML_DOTWSBML_DOT__peg_._1418 and 1582__SBML_DOTWSBML_DOT__peg_._888 and 1582__SBML_DOTWSBML_DOT__peg_._889.
- H2O + 5-Hydroxyisourate => H+ + 5-Hydroxy-2-oxo-4-ureido-2,5-dihydro-1H-imidazole-5-carboxylate in the cytosol. 5-Hydroxyisourate amidohydrolase (EC 3.5.2.17), encoded by 1582__SBML_DOTWSBML_DOT__peg_._873.
- 5-Hydroxy-2-oxo-4-ureido-2,5-dihydro-1H-imidazole-5-carboxylate => CO2 + (R)-Allantoin in the cytosol. rxn04457, no gene assigned.
- H2O + H+ + Deoxyadenosine => NH3 + Deoxyinosine in the cytosol. Deoxyadenosine aminohydrolase (EC 3.5.4.4), encoded by 1582__SBML_DOTWSBML_DOT__peg_._310.
- H2O + H+ + Adenosine => NH3 + Inosine in the cytosol. Adenosine aminohydrolase (EC 3.5.4.4), encoded by 1582__SBML_DOTWSBML_DOT__peg_._310.
- ATP + trdrd => H2O + dATP + trdox in the cytosol. 2'-Deoxyadenosine 5'-triphosphate:oxydized-thioredoxin 2'-oxidoreductase (EC 1.17.4.2), encoded by 1582__SBML_DOTWSBML_DOT__peg_._1920.